filtered-Reactions.tbl (DriesClose/Validation-PaRMMoSaHN): 3,6-anhydro-alpha-L-galactopyranose degradation
Organism: an organism or community that the file does not name
5 reactions and 2 genes.

1. ATP:2-dehydro-3-deoxy-D-gluconate 6-phosphotransferase (rxn01123_c0), EC 2.7.1.178, 2.7.1.45
   ATP + 2-keto-3-deoxygluconate -> H+ + ADP + 2-Keto-3-deoxy-6-phosphogluconate  (cytosol)
   Genes: KDHFCO_04515

2. 2-dehydro-3-deoxy-D-gluconate-6-phosphate D-glyceraldehyde-3-phosphate-lyase (rxn03884_c0), EC 4.1.2.55, 4.1.2.14
   2-Keto-3-deoxy-6-phosphogluconate <-> Pyruvate + Glyceraldehyde3-phosphate  (cytosol)

3. 2-dehydro-3-deoxy-D-galactonate-6-phosphate D-glyceraldehyde-3-phosphate-lyase (pyruvate-forming) (rxn00783_c0), EC 4.1.2.55, 4.1.2.14
   2-Dehydro-3-deoxy-D-galactonate 6-phosphate <-> Pyruvate + Glyceraldehyde3-phosphate  (cytosol)

4. D-4-Hydroxy-2-oxoglutarate glyoxylate-lyase (rxn15044_c0), EC 4.1.2.55, 4.1.2.14
   (2R)-2-hydroxy-4-oxopentanedioate <-> Pyruvate + Glyoxalate  (cytosol)
   Genes: KDHFCO_03370

5. ATP:2-dehydro-3-deoxy-D-gluconate 6-phosphotransferase (rxn15220_c0), EC 2.7.1.178, 2.7.1.45
   ATP + 2-keto-3-deoxygluconate -> H+ + ADP + 2-Dehydro-3-deoxy-D-galactonate 6-phosphate  (cytosol)
   Genes: KDHFCO_04515

Genes: KDHFCO_04515, KDHFCO_03370